pyruvate fermentation to acetate II in an organism or community that the file does not name
Subsystem of GCA_013393365.1 (dienerlab/2026_strain_course), a genome-scale metabolic model of an organism or community that the file does not name. It holds 4 reactions and 4 genes.

reaction | equation | compartment | EC | gene rule | PMID
pyruvate:NAD+ 2-oxidoreductase (CoA-acetylating) | Pyruvate + NAD + CoA → CO2 + NADH + Acetyl-CoA | cytosol | 1.2.1.104 | AP022321_1_1394 or AP022321_1_867 | -
acetyl-CoA:phosphate acetyltransferase | Phosphate + Acetyl-CoA ⇌ CoA + Acetylphosphate | cytosol | 2.3.1.8 | AP022321_1_1748 | -
ATP:acetate phosphotransferase | ATP + Acetate ⇌ ADP + Acetylphosphate | cytosol | 2.7.2.1 | AP022321_1_582 | -
ATP:propanoate phosphotransferase | ATP + Propionate ⇌ ADP + Propionyl phosphate | cytosol | 2.7.2.15, 2.7.2.1 | AP022321_1_582 | -

Genes: AP022321_1_1394, AP022321_1_867, AP022321_1_1748, AP022321_1_582